Exchange and demand reactions in an organism or community that the file does not name
Subsystem of GCF_012271835.1 (pascalaldo/bigg_models_data), a genome-scale metabolic model of an organism or community that the file does not name. It holds 3 reactions.

Boundary reactions, extracellular space, both ways: 5-Dehydro-D-gluconate; Propanoyl phosphate.
Boundary reactions, cytosol, leaves the system: Siroheme.